Fatty acid activation (endoplasmic reticular) in Homo sapiens
Subsystem of blankName (QuantitativeBiology/ai-hackathon-humangem), a genome-scale metabolic model of Homo sapiens. It holds 55 reactions and 10 genes.

reaction | equation | compartment | EC | gene rule | PMID
MAR02942 | ATP + CoA + lauric acid -> AMP + lauroyl-CoA + PPi | endoplasmic reticulum | 6.2.1.3 | ACSL4 or ACSBG1 or ACSL3 or ACSBG2 or SLC27A2 or ACSL1 or ACSL6 or ACSL5 | -
MAR02943 | ATP + CoA + tridecylic acid -> AMP + PPi + tridecanoyl-CoA | endoplasmic reticulum | 6.2.1.3 | ACSL4 or ACSBG1 or ACSL3 or ACSBG2 or SLC27A2 or ACSL1 or ACSL6 or ACSL5 | -
MAR02944 | ATP + CoA + myristic acid -> AMP + myristoyl-CoA + PPi | endoplasmic reticulum | 6.2.1.3 | ACSL4 or ACSBG1 or ACSL3 or ACSBG2 or SLC27A2 or ACSL1 or ACSL6 or ACSL5 | -
MAR02945 | ATP + CoA + physeteric acid -> 5-tetradecenoyl-CoA + AMP + PPi | endoplasmic reticulum | 6.2.1.3 | ACSL4 or ACSBG1 or ACSL3 or ACSBG2 or SLC27A2 or ACSL1 or ACSL6 or ACSL5 | -
MAR02946 | (9E)-tetradecenoic acid + ATP + CoA -> (9E)-tetradecenoyl-CoA + AMP + PPi | endoplasmic reticulum | 6.2.1.3 | ACSL4 or ACSBG1 or ACSL3 or ACSBG2 or SLC27A2 or ACSL1 or ACSL6 or ACSL5 | -
MAR02947 | (7Z)-tetradecenoic acid + ATP + CoA -> (7Z)-tetradecenoyl-CoA + AMP + PPi | endoplasmic reticulum | 6.2.1.3 | ACSL4 or ACSBG1 or ACSL3 or ACSBG2 or SLC27A2 or ACSL1 or ACSL6 or ACSL5 | -
MAR02948 | ATP + CoA + pentadecylic acid -> AMP + pentadecanoyl-CoA + PPi | endoplasmic reticulum | 6.2.1.3 | ACSL4 or ACSBG1 or ACSL3 or ACSBG2 or SLC27A2 or ACSL1 or ACSL6 or ACSL5 | -
Palmitate:CoA ligase (AMP-forming) | ATP + CoA + palmitate -> AMP + palmitoyl-CoA + PPi | endoplasmic reticulum | 6.2.1.3 | ACSL4 or ACSBG1 or ACSL3 or ACSBG2 or SLC27A2 or ACSL1 or ACSL6 or ACSL5 | 8584017, 10548543, 17379924, 17681178, 10548543
MAR02951 | 7-palmitoleic acid + ATP + CoA -> 7-hexadecenoyl-CoA + AMP + PPi | endoplasmic reticulum | 6.2.1.3 | ACSL4 or ACSBG1 or ACSL3 or ACSBG2 or SLC27A2 or ACSL1 or ACSL6 or ACSL5 | -
MAR02952 | ATP + CoA + palmitolate -> AMP + palmitoleoyl-CoA + PPi | endoplasmic reticulum | 6.2.1.3 | ACSL4 or ACSBG1 or ACSL3 or ACSBG2 or SLC27A2 or ACSL1 or ACSL6 or ACSL5 | 8584017, 9784915, 10479480
MAR02954 | ATP + CoA + margaric acid -> AMP + heptadecanoyl-CoA + PPi | endoplasmic reticulum | 6.2.1.3 | ACSL4 or ACSBG1 or ACSL3 or ACSBG2 or SLC27A2 or ACSL1 or ACSL6 or ACSL5 | -
MAR02955 | (10Z)-heptadecenoic acid + ATP + CoA -> (10Z)-heptadecenoyl-CoA + AMP + PPi | endoplasmic reticulum | 6.2.1.3 | ACSL4 or ACSBG1 or ACSL3 or ACSBG2 or SLC27A2 or ACSL1 or ACSL6 or ACSL5 | -
MAR02956 | 9-heptadecylenic acid + ATP + CoA -> 9-heptadecenoyl-CoA + AMP + PPi | endoplasmic reticulum | 6.2.1.3 | ACSL4 or ACSBG1 or ACSL3 or ACSBG2 or SLC27A2 or ACSL1 or ACSL6 or ACSL5 | -
MAR02957 | ATP + CoA + stearate -> AMP + PPi + stearoyl-CoA | endoplasmic reticulum | 6.2.1.3 | ACSL4 or ACSBG1 or ACOT2 or ACSL3 or ACSBG2 or SLC27A2 or ACSL1 or ACSL6 or ACOT4 or ACSL5 | 8584017
MAR02959 | ATP + CoA + oleate -> AMP + oleoyl-CoA + PPi | endoplasmic reticulum | 6.2.1.3 | ACSL4 or ACSBG1 or ACSL3 or ACSBG2 or SLC27A2 or ACSL1 or ACSL6 or ACSL5 | 8584017
MAR02961 | ATP + CoA + elaidate -> (9E)-octadecenoyl-CoA + AMP + PPi | endoplasmic reticulum | 6.2.1.3 | ACSL4 or ACSBG1 or ACSL3 or ACSBG2 or SLC27A2 or ACSL1 or ACSL6 or ACSL5 | -
MAR02962 | (13Z)-octadecenoic acid + ATP + CoA -> (13Z)-octadecenoyl-CoA + AMP + PPi | endoplasmic reticulum | 6.2.1.3 | ACSL4 or ACSBG1 or ACSL3 or ACSBG2 or SLC27A2 or ACSL1 or ACSL6 or ACSL5 | -
MAR02963 | ATP + cis-vaccenic acid + CoA -> AMP + cis-vaccenoyl-CoA + PPi | endoplasmic reticulum | 6.2.1.3 | ACSL4 or ACSBG1 or ACSL3 or ACSBG2 or SLC27A2 or ACSL1 or ACSL6 or ACSL5 | -
MAR02964 | (6Z,9Z)-octadecadienoic acid + ATP + CoA -> (6Z,9Z)-octadecadienoyl-CoA + AMP + PPi | endoplasmic reticulum | 6.2.1.3 | ACSL4 or ACSBG1 or ACSL3 or ACSBG2 or SLC27A2 or ACSL1 or ACSL6 or ACSL5 | -
MAR02965 | ATP + CoA + nonadecylic acid -> AMP + nonadecanoyl-CoA + PPi | endoplasmic reticulum | 6.2.1.3 | ACSL4 or ACSBG1 or ACSL3 or ACSBG2 or SLC27A2 or ACSL1 or ACSL6 or ACSL5 | -
MAR02966 | ATP + CoA + eicosanoate -> AMP + eicosanoyl-CoA + PPi | endoplasmic reticulum | 6.2.1.3 | ACSL4 or ACSBG1 or ACSL3 or ACSBG2 or SLC27A2 or ACSL1 or ACSL6 or ACSL5 | -
MAR02967 | ATP + cis-gondoic acid + CoA -> (11Z)-eicosenoyl-CoA + AMP + PPi | endoplasmic reticulum | 6.2.1.3 | ACSL4 or ACSBG1 or ACSL3 or ACSBG2 or SLC27A2 or ACSL1 or ACSL6 or ACSL5 | -
MAR02968 | (13Z)-eicosenoic acid + ATP + CoA -> (13Z)-eicosenoyl-CoA + AMP + PPi | endoplasmic reticulum | 6.2.1.3 | ACSL4 or ACSBG1 or ACSL3 or ACSBG2 or SLC27A2 or ACSL1 or ACSL6 or ACSL5 | -
MAR02969 | 9-eicosenoic acid + ATP + CoA -> 9-eicosenoyl-CoA + AMP + PPi | endoplasmic reticulum | 6.2.1.3 | ACSL4 or ACSBG1 or ACSL3 or ACSBG2 or SLC27A2 or ACSL1 or ACSL6 or ACSL5 | -
MAR02970 | 8,11-eicosadienoic acid + ATP + CoA -> (8Z,11Z)-eicosadienoyl-CoA + AMP + PPi | endoplasmic reticulum | 6.2.1.3 | ACSL4 or ACSBG1 or ACSL3 or ACSBG2 or SLC27A2 or ACSL1 or ACSL6 or ACSL5 | -
MAR02971 | ATP + CoA + mead acid -> (5Z,8Z,11Z)-eicosatrienoyl-CoA + AMP + PPi | endoplasmic reticulum | 6.2.1.3 | ACSL4 or ACSBG1 or ACSL3 or ACSBG2 or SLC27A2 or ACSL1 or ACSL6 or ACSL5 | -
MAR02972 | ATP + CoA + heneicosanoic acid -> AMP + heneicosanoyl-CoA + PPi | endoplasmic reticulum | 6.2.1.3 | ACSL4 or ACSBG1 or ACSL3 or ACSBG2 or SLC27A2 or ACSL1 or ACSL6 or ACSL5 | -
MAR02973 | ATP + behenic acid + CoA -> AMP + docosanoyl-CoA + PPi | endoplasmic reticulum | 6.2.1.3 | ACSL4 or ACSBG1 or ACSL3 or ACSBG2 or SLC27A2 or ACSL1 or ACSL6 or ACSL5 | -
MAR02974 | ATP + cis-erucic acid + CoA -> (13Z)-docosenoyl-CoA + AMP + PPi | endoplasmic reticulum | 6.2.1.3 | ACSL4 or ACSBG1 or ACSL3 or ACSBG2 or SLC27A2 or ACSL1 or ACSL6 or ACSL5 | -
MAR02975 | ATP + cis-cetoleic acid + CoA -> (11Z)-docosenoyl-CoA + AMP + PPi | endoplasmic reticulum | 6.2.1.3 | ACSL4 or ACSBG1 or ACSL3 or ACSBG2 or SLC27A2 or ACSL1 or ACSL6 or ACSL5 | -
MAR02976 | ATP + CoA + tricosanoic acid -> AMP + PPi + tricosanoyl-CoA | endoplasmic reticulum | 6.2.1.3 | ACSL4 or ACSBG1 or ACSL3 or ACSBG2 or SLC27A2 or ACSL1 or ACSL6 or ACSL5 | -
MAR02977 | ATP + CoA + lignocerate -> AMP + PPi + tetracosanoyl-CoA | endoplasmic reticulum | 6.2.1.3 | ACSL4 or ACSBG1 or ACSL3 or ACSBG2 or SLC27A2 or ACSL1 or ACSL6 or ACSL5 | -
MAR02978 | ATP + CoA + nervonic acid -> (15Z)-tetracosenoyl-CoA + AMP + PPi | endoplasmic reticulum | 6.2.1.3 | ACSL4 or ACSBG1 or ACSL3 or ACSBG2 or SLC27A2 or ACSL1 or ACSL6 or ACSL5 | -
MAR02979 | ATP + cerotic acid + CoA -> AMP + hexacosanoyl-CoA + PPi | endoplasmic reticulum | 6.2.1.3 | ACSL4 or ACSBG1 or ACSL3 or ACSBG2 or SLC27A2 or ACSL1 or ACSL6 or ACSL5 | -
MAR02980 | ATP + CoA + ximenic acid -> AMP + hexacosenoyl-CoA + PPi | endoplasmic reticulum | 6.2.1.3 | ACSL4 or ACSBG1 or ACSL3 or ACSBG2 or SLC27A2 or ACSL1 or ACSL6 or ACSL5 | -
MAR02981 | ATP + CoA + linolenate -> AMP + linolenoyl-CoA + PPi | endoplasmic reticulum | 6.2.1.3 | ACSL4 or ACSBG1 or ACSL3 or ACSBG2 or SLC27A2 or ACSL1 or ACSL6 or ACSL5 | -
MAR02982 | ATP + CoA + stearidonic acid -> (6Z,9Z,12Z,15Z)-octadecatetraenoyl-CoA + AMP + PPi | endoplasmic reticulum | 6.2.1.3 | ACSL4 or ACSBG1 or ACSL3 or ACSBG2 or SLC27A2 or ACSL1 or ACSL6 or ACSL5 | -
MAR02983 | ATP + CoA + omega-3-arachidonic acid -> (8Z,11Z,14Z,17Z)-eicosatetraenoyl-CoA + AMP + PPi | endoplasmic reticulum | 6.2.1.3 | ACSL4 or ACSBG1 or ACSL3 or ACSBG2 or SLC27A2 or ACSL1 or ACSL6 or ACSL5 | -
MAR02984 | ATP + CoA + EPA -> (5Z,8Z,11Z,14Z,17Z)-eicosapentaenoyl-CoA + AMP + PPi | endoplasmic reticulum | 6.2.1.3 | ACSL4 or ACSBG1 or ACSL3 or ACSBG2 or SLC27A2 or ACSL1 or ACSL6 or ACSL5 | 10479480, 9784915, 10479480, 9784915
MAR02985 | ATP + CoA + DPA -> (7Z,10Z,13Z,16Z,19Z)-docosapentaenoyl-CoA + AMP + PPi | endoplasmic reticulum | 6.2.1.3 | ACSL4 or ACSBG1 or ACSL3 or ACSBG2 or SLC27A2 or ACSL1 or ACSL6 or ACSL5 | -
MAR02986 | (9Z,12Z,15Z,18Z,21Z)-TPA + ATP + CoA -> (9Z,12Z,15Z,18Z,21Z)-tetracosapentaenoyl-CoA + AMP + PPi | endoplasmic reticulum | 6.2.1.3 | ACSL4 or ACSBG1 or ACSL3 or ACSBG2 or SLC27A2 or ACSL1 or ACSL6 or ACSL5 | -
MAR02987 | (6Z,9Z,12Z,15Z,18Z,21Z)-THA + ATP + CoA -> (6Z,9Z,12Z,15Z,18Z,21Z)-tetracosahexaenoyl-CoA + AMP + PPi | endoplasmic reticulum | 6.2.1.3 | ACSL4 or ACSBG1 or ACSL3 or ACSBG2 or SLC27A2 or ACSL1 or ACSL6 or ACSL5 | 9784915, 9784915
MAR02988 | ATP + CoA + DHA -> (4Z,7Z,10Z,13Z,16Z,19Z)-docosahexaenoyl-CoA + AMP + PPi | endoplasmic reticulum | 6.2.1.3 | ACSL4 or ACSBG1 or ACSL3 or ACSBG2 or SLC27A2 or ACSL1 or ACSL6 or ACSL5 | -
MAR02989 | (11Z,14Z,17Z)-eicosatrienoic acid + ATP + CoA -> (11Z,14Z,17Z)-eicosatrienoyl-CoA + AMP + PPi | endoplasmic reticulum | 6.2.1.3 | ACSL4 or ACSBG1 or ACSL3 or ACSBG2 or SLC27A2 or ACSL1 or ACSL6 or ACSL5 | -
MAR02990 | 13,16,19-docosatrienoic acid + ATP + CoA -> 13,16,19-docosatrienoyl-CoA + AMP + PPi | endoplasmic reticulum | 6.2.1.3 | ACSL4 or ACSBG1 or ACSL3 or ACSBG2 or SLC27A2 or ACSL1 or ACSL6 or ACSL5 | -
MAR02991 | ATP + CoA + linoleate -> AMP + linoleoyl-CoA + PPi | endoplasmic reticulum | 6.2.1.3 | ACSL4 or ACSBG1 or ACSL3 or ACSBG2 or SLC27A2 or ACSL1 or ACSL6 or ACSL5 | 8584017
MAR02992 | ATP + CoA + gamma-linolenate -> AMP + gamma-linolenoyl-CoA + PPi | endoplasmic reticulum | 6.2.1.3 | ACSL4 or ACSBG1 or ACSL3 or ACSBG2 or SLC27A2 or ACSL1 or ACSL6 or ACSL5 | 8584017
MAR02994 | ATP + CoA + dihomo-gamma-linolenate -> AMP + dihomo-gamma-linolenoyl-CoA + PPi | endoplasmic reticulum | 6.2.1.3 | ACSL4 or ACSBG1 or ACSL3 or ACSBG2 or SLC27A2 or ACSL1 or ACSL6 or ACSL5 | -
Arachidonate:CoA ligase (AMP-forming) | arachidonate + ATP + CoA -> AMP + arachidonyl-CoA + PPi | endoplasmic reticulum | 6.2.1.3 | ACSL4 or ACSBG1 or ACSL3 or ACSBG2 or SLC27A2 or ACSL1 or ACSL6 or ACSL5 | 8584017, 12525535, 11889465
MAR02998 | adrenic acid + ATP + CoA -> (7Z,10Z,13Z,16Z)-docosatetraenoyl-CoA + AMP + PPi | endoplasmic reticulum | 6.2.1.3 | ACSL4 or ACSBG1 or ACSL3 or ACSBG2 or SLC27A2 or ACSL1 or ACSL6 or ACSL5 | -
MAR02999 | (9Z,12Z,15Z,18Z)-TTA + ATP + CoA -> (9Z,12Z,15Z,18Z)-tetracosatetraenoyl-CoA + AMP + PPi | endoplasmic reticulum | 6.2.1.3 | ACSL4 or ACSBG1 or ACSL3 or ACSBG2 or SLC27A2 or ACSL1 or ACSL6 or ACSL5 | -
MAR03000 | (6Z,9Z,12Z,15Z,18Z)-TPA + ATP + CoA -> (6Z,9Z,12Z,15Z,18Z)-tetracosapentaenoyl-CoA + AMP + PPi | endoplasmic reticulum | 6.2.1.3 | ACSL4 or ACSBG1 or ACSL3 or ACSBG2 or SLC27A2 or ACSL1 or ACSL6 or ACSL5 | 10479480, 9784915, 10479480, 9784915
MAR03001 | (4Z,7Z,10Z,13Z,16Z)-DPA + ATP + CoA -> (4Z,7Z,10Z,13Z,16Z)-docosapentaenoyl-CoA + AMP + PPi | endoplasmic reticulum | 6.2.1.3 | ACSL4 or ACSBG1 or ACSL3 or ACSBG2 or SLC27A2 or ACSL1 or ACSL6 or ACSL5 | -
MAR03002 | (11Z,14Z)-eicosadienoic acid + ATP + CoA -> (11Z,14Z)-eicosadienoyl-CoA + AMP + PPi | endoplasmic reticulum | 6.2.1.3 | ACSL4 or ACSBG1 or ACSL3 or ACSBG2 or SLC27A2 or ACSL1 or ACSL6 or ACSL5 | -
MAR03003 | (13Z,16Z)-docosadienoic acid + ATP + CoA -> (13Z,16Z)-docosadienoyl-CoA + AMP + PPi | endoplasmic reticulum | 6.2.1.3 | ACSL4 or ACSBG1 or ACSL3 or ACSBG2 or SLC27A2 or ACSL1 or ACSL6 or ACSL5 | -

Genes: ACSL4, ACSBG1, ACSL3, ACSBG2, SLC27A2, ACSL1, ACSL6, ACSL5, ACOT2, ACOT4